One subsystem of 1316413.3 (emmamglass/PATHGENN), a genome-scale metabolic model of Streptococcus salivarius: 6 reactions and 7 genes.
The model file names no subsystems; reactions are grouped by the subsystem or pathway that their identifiers have in BiGG, VMH, KEGG or MetaCyc, so a group may be only a fragment of its pathway.
Identifiers like ssah:HSISS4_01053 are KEGG genes, often of other species, which seem to stand in for this genome's matching genes.

1. primary_alcohol:NAD+ oxidoreductase, EC 1.1.1.1, 1.1.1.71
   1-Alcohol + NAD <=> RCHO + NADH + H+  (cytosol)
   Genes: ssah:HSISS4_01053 or ssah:HSISS4_01783 or btc:CT43_CH3435 or ste:STER_0949 or ene:ENT_01630

2. Butanoyl-CoA:oxygen 2-oxidoreductase, EC 1.3.3.6, 1.3.8.1, 1.3.99.-
   FAD + Butyryl-CoA <=> Crotonyl-CoA + FADH2  (cytosol)
   Genes: ppj:RK21_01261

3. Probable Enoyl-Coa Hydratase/Isomerase, EC 4.2.1.-, 4.2.1.17, 4.2.1.55
   H2O + Crotonyl-CoA <=> (S)-3-Hydroxybutyryl-CoA  (cytosol)
   Genes: dex:HWD60_13890

4. Lauroyl-CoA:(acceptor) 2,3-oxidoreductase, EC 1.3.3.6, 1.3.99.-, 1.3.99.13
   (2E)-Dodecenoyl-CoA + FADH2 => Lauroyl-CoA + FAD  (cytosol)
   Genes: ppj:RK21_01261

5. Octanoyl-CoA:oxygen 2-oxidoreductase, EC 1.3.3.6, 1.3.99.-, 1.3.99.13
   (2E)-Octenoyl-CoA + FADH2 => Octanoyl-CoA + FAD  (cytosol)
   Genes: ppj:RK21_01261

6. Decanoyl-CoA:(acceptor) 2,3-oxidoreductase, EC 1.3.3.6, 1.3.99.-, 1.3.99.13
   (2E)-Decenoyl-CoA + FADH2 => Decanoyl-CoA + FAD  (cytosol)
   Genes: ppj:RK21_01261

Genes: ssah:HSISS4_01053, ssah:HSISS4_01783, btc:CT43_CH3435, ste:STER_0949, ene:ENT_01630, ppj:RK21_01261, dex:HWD60_13890

Subsystem: Fatty Acid Degradation